Staphylococcus aureus subsp. aureus Mu3 SEED model (ModelSEED/ProjectNotebooks): Histidine Biosynthesis
Organism: Staphylococcus aureus subsp. aureus Mu3
8 reactions and 9 genes.

1. L-Histidinol:NAD+ oxidoreductase (rxn02159), EC 1.1.1.23
   NAD + L-Histidinol ⇌ NADH + H+ + L-Histidinal  (cytosol)
   Genes: peg.2460

2. L-Histidinal:NAD+ oxidoreductase (rxn00863), EC 1.1.1.23
   H2O + NAD + L-Histidinal ⇌ NADH + 2 H+ + L-Histidine  (cytosol)
   Genes: peg.2460

3. D-erythro-1-(Imidazol-4-yl)glycerol 3-phosphate hydro-lyase (rxn02473), EC 4.2.1.19
   D-erythro-imidazol-glycerol-phosphate → H2O + imidazole acetol-phosphate  (cytosol)
   Genes: peg.2458

4. 5-Amino-2-oxopentanoate:2-oxoglutarate aminotransferase (rxn02320), EC 2.6.1.9
   2-Oxoglutarate + L-histidinol-phosphate ⇌ L-Glutamate + imidazole acetol-phosphate  (cytosol)
   Genes: peg.2459 and peg.677

5. Imidazole-glycerol-3-phosphate synthase (rxn03135), EC 2.4.2.-
   L-Glutamate + H+ + D-erythro-imidazol-glycerol-phosphate + AICAR ⇌ L-Glutamine + phosphoribulosylformimino-AICAR-phosphate  (cytosol)
   Genes: peg.2455 and peg.2457 and peg.2455

6. 1-(5-Phospho-D-ribosyl)-ATP:pyrophosphate phosphoribosyl-transferase (rxn00789), EC 2.4.2.17
   ATP + PRPP → PPi + Phosphoribosyl-ATP  (cytosol)
   Genes: peg.2461 and peg.2461 and peg.2462

7. Phosphoribosyl-ATP pyrophosphohydrolase (rxn02834), EC 3.6.1.31
   H2O + Phosphoribosyl-ATP → PPi + Phosphoribosyl-AMP  (cytosol)
   Genes: peg.2454

8. 1-(5-phospho-D-ribosyl)-AMP 1,6-hydrolase (rxn02835), EC 3.5.4.19
   H2O + Phosphoribosyl-AMP ⇌ phosphoribosylformiminoaicar-phosphate  (cytosol)
   Genes: peg.2454